bin79.mdl (vicru93/Community-scale-metabolic-modelling-in-AD): Starch and sucrose metabolism
Organism: an organism or community that the file does not name
3 reactions and 2 genes.
The model file names no subsystems; reactions are grouped by the subsystem or pathway that their identifiers have in BiGG, VMH, KEGG or MetaCyc, so a group may be only a fragment of its pathway.

reaction | equation | compartment | EC | gene rule | PMID
rxn08126_c0: Amylomaltase (maltotriose) | Maltose + Amylotriose <=> D-Glucose + Maltotetraose | cytosol | 2.4.1.25, 4.2.1.131, 3.2.1.20, 2.4.1.8 | bin79.fa_assembly.RAST.CDS.196_mRNA and bin79.fa_assembly.RAST.CDS.196 | -
rxn08127_c0: Amylomaltase (maltotetraose) | Maltose + Maltotetraose <=> D-Glucose + Maltopentaose | cytosol | 2.4.1.25, 4.2.1.131, 3.2.1.20, 2.4.1.8 | bin79.fa_assembly.RAST.CDS.196_mRNA and bin79.fa_assembly.RAST.CDS.196 | -
rxn08128_c0: Amylomaltase (maltopentaose) | Maltose + Maltopentaose <=> D-Glucose + Maltohexaose | cytosol | 2.4.1.25, 4.2.1.131, 3.2.1.20, 2.4.1.8 | bin79.fa_assembly.RAST.CDS.196_mRNA and bin79.fa_assembly.RAST.CDS.196 | -